One subsystem of reduced_model_S22 (LewisLabUCSD/iCHO3K), a genome-scale metabolic model of an organism or community that the file does not name: 12 reactions and 30 genes.

reaction | equation | compartment | EC | gene rule | PMID
glyoxylate oxidase | h2o + NAD+ + glyoxylate -> 2 H+ + NADH + oxalate | cytosol | - | Ldha or Ldhb or Uevld or LOC100751672 | -
Glycolate dehydrogenase (NADP) | H+ + NADPH + glyoxylate -> NADP+ + glycolate c2h3o3 | cytosol | 1.1.1.79 | Grhpr | -
Glycolate dehydrogenase (NADP), mitochondrial | glyoxylate + H+ + NADPH -> NADP+ + glycolate c2h3o3 | mitochondrion | 1.1.1.79 | - | -
hydroxypyruvate decarboxylase, mitochondria | H+ + hydroxypyruvate -> co2 + glycolaldehyde | mitochondrion | 4.1.1.40 | - | -
Glycolaldehyde dehydrogenase, mitochondrial | h2o + NAD+ + glycolaldehyde -> 2 H+ + NADH + glycolate c2h3o3 | mitochondrion | 1.2.1.21 | Aldh7a1 or Aldh1b1 or Aldh2 or Aldh4a1 or Aldh5a1 or Aldh6a1 | -
hydroxypyruvate reductase (NADH) | H+ + NADH + hydroxypyruvate -> NAD+ + (s)-glycerate | cytosol | - | Grhpr or Ldhb or Ldha or LOC100770821 | -
hydroxypyruvate reductase (NADH) | H+ + NADH + hydroxypyruvate -> NAD+ + d-glycerate | cytosol | 1.1.1.26, 1.1.1.29, 1.1.1.81 | Grhpr or Ldhb or Ldha or LOC100770821 | -
glycerate kinase | atp c10h12n5o13p3 + d-glycerate -> H+ + adp c10h12n5o10p2 + d-glycerate 2-phosphate | cytosol | 2.7.1.165, 2.7.1.31 | Glyctk | -
Hydroxypyruvate reductase (NADPH) | H+ + NADPH + hydroxypyruvate -> NADP+ + d-glycerate | cytosol | 1.1.1, 1.1.1.79, 1.1.1.81 | Grhpr | -
ketohexokinase (D-xylulose) | atp c10h12n5o13p3 + d-xylulose -> H+ + adp c10h12n5o10p2 + d-xylulose 1-phosphate | cytosol | - | Khk | -
D-Fructose 1-phosphate D-glyceraldehyde-3-phosphate-lyase | d-xylulose 1-phosphate <-> dihydroxyacetone phosphate + glycolaldehyde | cytosol | 4.1.2.19 | Aldoa or Aldoc or Aldob or LOC100753853 | -
Glycolaldehyde dehydrogenase | h2o + NAD+ + glycolaldehyde -> 2 H+ + NADH + glycolate c2h3o3 | cytosol | 1.2.1.21 | Aldh1a3 or LOC100755596 or LOC100761706 or LOC100768654 or LOC100757658 or LOC100757371 or LOC100768367 or Aldh7a1 or Aldh9a1 or Aldh3b2 or Aldh1a2 or LOC100756470 or Aldh8a1 | -

Genes: Aldoa, Aldoc, Aldob, LOC100753853, Aldh1a3, LOC100755596, LOC100761706, LOC100768654, LOC100757658, LOC100757371, LOC100768367, Aldh7a1, Aldh9a1, Aldh3b2, Aldh1a2, LOC100756470, Aldh8a1, Aldh1b1, Aldh2, Aldh4a1, Aldh5a1, Aldh6a1, Ldha, Ldhb, Uevld, LOC100751672, Glyctk, Grhpr, LOC100770821, Khk

Subsystem: GLYOXYLATE AND DICARBOXYLATE METABOLISM